One subsystem of AGORA2 Enterococcus faecalis ERV116, a genome-scale metabolic model of Enterococcus faecalis ERV116, version 2.01: 7 reactions and 14 genes.

reaction | equation | compartment | EC | gene rule | PMID
3, 4-Dihydroxyphenylethyleneglycol:NAD+ Oxidoreductase | 3,4-Dihydroxymandelaldehyde + H+ + NADH <-> 3,4-Dihydroxyphenylethyleneglycol + NAD+ | cytosol | 1.1.1.1 | HMPREF1329_RS04340 or WP_002359028.1 or HMPREF1329_RS14705 or HMPREF1329_RS15600 or WP_002382342.1 | -
3-Hydroxy-L-Tyrosine Carboxy-Lyase | L-dopa + H+ -> CO2 + Dopamine | cytosol | 4.1.1.28 | 1134786.3.1579.peg | -
prephenate dehydrogenase | NAD+ + Prephenate -> 3-(4-hydroxyphenyl)pyruvate + CO2 + NADH | cytosol | 1.3.1.12 | 1134786.3.2116_15.peg | -
Tyrosine Transaminase | 2-Oxoglutarate + L-tyrosine <-> 3-(4-hydroxyphenyl)pyruvate + L-glutamate | cytosol | 2.6.1.1, 2.6.1.5, 2.6.1.57, 2.6.1.9 | 1134786.3.1315_21.peg or 1134786.3.1499_16_21.peg or 1134786.3.1499_16_21.peg or 1134786.3.152_21.peg | -
PrephenateNADP+ oxidoreductase(decarboxylating) | NADP+ + Prephenate -> 3-(4-hydroxyphenyl)pyruvate + CO2 + NADPH | cytosol | 1.3.1.13 | WP_002382322.1 or HMPREF1329_RS14375 | -
ATP:[protein]-L-tyrosine O-phosphotransferase (receptor-type) | ATP + H+ + Protein tyrosine <-> Protein Tyrosine Phosphate + ADP | cytosol | - | WP_002386893.1 or WP_002382257.1 | -
L-Tyrosine Carboxy-Lyase | H+ + L-tyrosine -> CO2 + Tyramine | cytosol | 4.1.1.25, 4.1.1.28 | 1134786.3.1579.peg | -

Subsystem: Tyrosine metabolism